729.347 (emmamglass/Bacterial_Pathogens_GENRE_Database): Chloroalkane and chloroalkene degradation
Organism: Parahaemophilus parainfluenzae
7 reactions and 4 genes.
The model file names no subsystems; reactions are grouped by the subsystem or pathway that their identifiers have in BiGG, VMH, KEGG or MetaCyc, so a group may be only a fragment of its pathway.
The model names genes by KEGG entries, such as rob:CK5_16530. These are probably homologs, not this organism's own genes.

reaction | equation | compartment | EC | gene rule | PMID
rxn06926_c: Reduced Ferredoxin:Acetylene Oxidoreductase (Atp-Hydrolysing) | Ethyne + H2O + ATP + H+ + Reducedferredoxin <=> Ethylene + ADP + Phosphate + Oxidizedferredoxin | cytosol | 1.18.6.1 | rob:CK5_16530 | -
rxn03669_c: cis-1,3-Dichloropropene chlorohydrolase | cis-1,3-Dichloropropene + H2O <=> cis-3-Chloro-2-propene-1-ol + H+ + Cl- | cytosol | 3.8.1.5 | dia:Dtpsy_1592 | -
rxn03596_c: 1,2-Dichloroethane halidohydrolase | Dutch liquid + H2O <=> 2-Chloroethanol + H+ + Cl- | cytosol | 3.8.1.5 | dia:Dtpsy_1592 | -
rxn03668_c: trans-1,3-Dichloropropene chlorohydrolase | trans-1,3-Dichloropropene + H2O <=> trans-3-Chloro-2-propene-1-ol + H+ + Cl- | cytosol | 3.8.1.5 | dia:Dtpsy_1592 | -
rxn14089_c: cis-3-Chloro-2-propene-1-ol:NAD+ oxidoreductase | NAD + cis-3-Chloro-2-propene-1-ol <=> cis-3-Chloroallyl aldehyde + NADH + H+ | cytosol | 1.1.1.1 | hpaa:E5Q53_10180 | -
rxn06890_c: rxn06890 | H2O + cis-3-Chloroallyl aldehyde => cis-3-Chloroacrylic acid + 3 H+ | cytosol | 1.2.1.3 | aseg:NCTC10977_01488 | -
rxn03598_c: Chloroacetaldehyde:NAD+ oxidoreductase | 2-Chloroethanal + H2O + NAD <=> Chloroacetic acid + NADH + 2 H+ | cytosol | 1.2.1.-, 1.2.1.3 | aseg:NCTC10977_01488 | -